iCN718 strain model 1096995.4: Butanoate metabolism
Organism: Acinetobacter baumannii strain 1096995.4
15 reactions and 40 genes.

reaction | equation | compartment | EC | gene rule | PMID
Butanol synthase | Butanal C4H8O + H+ + NADH <-> 1-Butanol + NAD+ | cytosol | 1.1.1, 1.1.1.- | ABAYE0043 or ABAYE0109 or ABAYE0479 or ABAYE1356 or ABAYE2589 or ABAYE2607 or ABAYE2613 or ABAYE2845 or ABAYE3187 or ABAYE3378 | -
Aminobutyraldehyde dehydrogenase | 4-Aminobutanal + H2O + NAD+ -> 4-Aminobutanoate + 2 H+ + NADH | cytosol | 1.2.1.-, 1.2.1.19, 1.2.1.3 | ABAYE1028 or ABAYE1460 or ABAYE2333 or ABAYE2837 | -
4-aminobutyrate transaminase | 4-Aminobutanoate + 2-Oxoglutarate <-> L-Glutamate + Succinic semialdehyde | cytosol | 2.6.1.19 | ABAYE0209 | -
Succinate-semialdehyde dehydrogenase (NAD) | H2O + NAD+ + Succinic semialdehyde -> 2 H+ + NADH + Succinate | cytosol | 1.2.1.16, 1.2.1.24 | gabD or gabD or gabD | -
3-oxoacid CoA-transferase (Succinyl-CoA: acetoacetate) | Acetoacetate + Succinyl-CoA <-> Acetoacetyl-CoA + Succinate | cytosol | 2.8.3.5 | ABAYE1913 and ABAYE1914 | -
3-hydroxyacyl-CoA dehydrogenase (acetoacetyl-CoA) | Acetoacetyl-CoA + H+ + NADH <-> (S)-3-Hydroxybutanoyl-CoA + NAD+ | cytosol | 1.1.1.35 | ABAYE1411 or ABAYE2460 or ABAYE3470 | -
3-Hydroxybutanoyl-CoA:NADP+ oxidoreductase | Acetoacetyl-CoA + H+ + NADPH <-> (S)-3-Hydroxybutanoyl-CoA + NADP+ | cytosol | 1.1.1.157, 1.1.1.35 | ABAYE2306 or ABAYE2368 | -
3 hydroxyacyl CoA dehydratase  3 hydroxybutanoyl CoA | (S)-3-Hydroxybutanoyl-CoA <-> (R)-3-Hydroxybutyryl-CoA | cytosol | - | ABAYE0628 or ABAYE3470 | -
Succinate-semialdehyde dehydrogenase (NADP) | H2O + NADP+ + Succinic semialdehyde -> 2 H+ + NADPH + Succinate | cytosol | 1.2.1.16, 1.2.1.79 | gabD or gabD or gabD | -
3-HYDROXYBUTYRATE-DEHYDROGENASE-RXN | (R)-3-Hydroxybutanoate + NAD+ <-> Acetoacetate + H+ + NADH | cytosol | 1.1.1.30 | ABAYE1909 | -
R R  butanediol dehydrogenase | R R 2 3 Butanediol C4H10O2 + NAD+ <-> R Acetoin C4H8O2 + H+ + NADH | cytosol | 1.1.1.4 | ABAYE1943 | -
Acetoin dehydrogenase | R Acetoin C4H8O2 + NAD+ -> Diacetyl C4H6O2 + H+ + NADH | cytosol | 1.1.1.303 | ABAYE1944 | -
Acetoin dehydrogenase | R Acetoin C4H8O2 + NADP+ -> Diacetyl C4H6O2 + H+ + NADPH | cytosol | - | ABAYE1944 | -
Malate decarboxylating oxidoreductase (decarboxylating) | D-Malate + NAD+ -> CO2 + NADH + Pyruvate | cytosol | 1.1.1.83 | ABAYE2964 | -
HMGL_2 | Hydroxymethylglutaryl CoA C27H39N7O20P3S -> Acetoacetate + Acetyl-CoA + H+ | cytosol | - | ABAYE0482 or ABAYE0915 or ABAYE2065 or ABAYE2290 or ABAYE2304 or ABAYE2311 or ABAYE2369 or ABAYE2370 or ABAYE2852 or ABAYE3186 or ABAYE3470 or ABAYE3763 or ABAYE3764 | -